Rhodosporidium toruloides-GEM_v1.3.0 (SysBioChalmers/MESBcourse): RNA degradation
Organism: Rhodotorula toruloides NP11
3 reactions and 2 genes.

- 2-phospho-D-glyceric acid <=> H2O + phosphoenolpyruvate in the cytoplasm. enolase (EC 4.2.1.11), encoded by RHTO_00323. Rhea 10164; KEGG R00658; MetaNetX MNXR97932. Included by getModelFromHomology
- ATP + D-fructose 6-phosphate => ADP + D-fructose 1,6-bisphosphate + H+ in the cytoplasm. phosphofructokinase (EC 2.7.1.11), encoded by RHTO_00494. Rhea 16109; MetaNetX MNXR102507. Included by getModelFromHomology
- ATP + sedoheptulose 7-phosphate => ADP + H+ + sedoheptulose 1,7-bisphosphate in the cytoplasm. phosphofructokinase (s7p) (EC 2.7.1.11), encoded by RHTO_00494. Rhea 31443; KEGG R01843; MetaNetX MNXR102510. Included by getModelFromHomology

Genes: RHTO_00323, RHTO_00494